Purine synthesis in Bacteroides uniformis dnLKV2
Subsystem of AGORA2 Bacteroides uniformis dnLKV2, a genome-scale metabolic model of Bacteroides uniformis dnLKV2, version 2.01. It holds 12 reactions and 15 genes.

1. adenylsuccinate lyase (ADSL1r), EC 4.3.2.2
   N6-(1,2-Dicarboxyethyl)-AMP <=> AMP + Fumarate  (cytosol)
   Genes: (purB [WP_005829591.1] or C801_RS19370) or (C801_RS19370 or purB [WP_005829591.1])

2. adenylosuccinate lyase (ADSL2r), EC 4.3.2.2
   (S)-2-[5-Amino-1-(5-phospho-D-ribosyl)imidazole-4-carboxamido]succinate <=> 5-Amino-1-(5-Phospho-D-ribosyl)imidazole-4-carboxamide + Fumarate  (cytosol)
   Genes: (C801_RS19370 or purB [WP_005829591.1]) or (C801_RS19370 or purB [WP_005829591.1])

3. Phosphoribosylaminoimidazolecarboxamide Formyltransferase (AICART), EC 2.1.2.3
   10-Formyltetrahydrofolate + 5-Amino-1-(5-Phospho-D-ribosyl)imidazole-4-carboxamide <=> 5-Formamido-1-(5-phospho-D-ribosyl)imidazole-4-carboxamide + 5,6,7,8-Tetrahydrofolate  (cytosol)
   Genes: 1235787.3.3473_12.peg or 1235787.3.3644_12.peg

4. IMP Cyclohydrolase (IMPC), EC 2.1.2.3, 3.5.4.10
   H2O + IMP <=> 5-Formamido-1-(5-phospho-D-ribosyl)imidazole-4-carboxamide  (cytosol)
   Genes: 1235787.3.3644_12.peg

5. Glutamine Phosphoribosyldiphosphate Amidotransferase (GLUPRT), EC 2.4.2.14
   L-glutamine + H2O + 5-Phospho-alpha-D-ribose 1-diphosphate => L-glutamate + Diphosphate + 5-Phospho-beta-D-ribosylamine  (cytosol)
   Genes: 1235787.3.2289.peg or 1235787.3.3075.peg

6. phosphoribosylglycinamide synthetase (PRAGS), EC 6.3.4.13
   ATP + Glycine + 5-Phospho-beta-D-ribosylamine => ADP + N1-(5-Phospho-D-ribosyl)glycinamide + H+ + phosphate  (cytosol)
   Genes: 1235787.3.530.peg

7. phosphoribosylglycinamide formyltransferase, irreversible (GARFTi), EC 2.1.2.2
   10-Formyltetrahydrofolate + N1-(5-Phospho-D-ribosyl)glycinamide => N2-Formyl-N1-(5-phospho-D-ribosyl)glycinamide + H+ + 5,6,7,8-Tetrahydrofolate  (cytosol)
   Genes: 1235787.3.237_3.peg or 1235787.3.2987_4.peg

8. Phosphoribosylformylglycinamidine Synthase (PRFGS), EC 6.3.5.3
   ATP + N2-Formyl-N1-(5-phospho-D-ribosyl)glycinamide + L-glutamine + H2O => ADP + 2-(Formamido)-N1-(5-phospho-D-ribosyl)acetamidine + L-glutamate + H+ + phosphate  (cytosol)
   Genes: 1235787.3.2036_5_6.peg or 1235787.3.2036_5_6.peg

9. phosphoribosylaminoimidazole synthase (PRAIS), EC 6.3.3.1
   ATP + 2-(Formamido)-N1-(5-phospho-D-ribosyl)acetamidine => ADP + 5-amino-1-(5-phospho-D-ribosyl)imidazole + 2 H+ + phosphate  (cytosol)
   Genes: 1235787.3.1032_8.peg

10. Phosphoribosylaminoimidazole carboxylase (AIRC4), EC 4.1.1.21
   5-amino-1-(5-phospho-D-ribosyl)imidazole + ATP + Bicarbonate => 5-amino-1-(5-phospho-D-ribosyl)imidazole-4-carboxylate + ADP + H+ + phosphate  (cytosol)
   Genes: 1235787.3.733_22.peg

11. phosphoribosylaminoimidazolesuccinocarboxamide synthase (PRASCSi), EC 6.3.2.6
   5-amino-1-(5-phospho-D-ribosyl)imidazole-4-carboxylate + L-aspartate + ATP => (S)-2-[5-Amino-1-(5-phospho-D-ribosyl)imidazole-4-carboxamido]succinate + ADP + H+ + phosphate  (cytosol)
   Genes: 1235787.3.1039_10.peg

12. GAR transformylase-T (GART), EC 2.1.2.-
   ATP + Formate + N1-(5-Phospho-D-ribosyl)glycinamide => ADP + N2-Formyl-N1-(5-phospho-D-ribosyl)glycinamide + H+ + phosphate  (cytosol)
   Genes: C801_RS14275 or WP_016273800.1

Genes: purB, C801_RS19370, 1235787.3.3473_12.peg, 1235787.3.3644_12.peg, 1235787.3.733_22.peg, 1235787.3.237_3.peg, 1235787.3.2987_4.peg, C801_RS14275, WP_016273800.1, 1235787.3.2289.peg, 1235787.3.3075.peg, 1235787.3.530.peg, 1235787.3.1032_8.peg, 1235787.3.1039_10.peg, 1235787.3.2036_5_6.peg